One subsystem of GCA_000018045.1 (dienerlab/2026_strain_course), a genome-scale metabolic model of an organism or community that the file does not name: 4 reactions and 9 genes.

1. Ferulate:CoA ligase (AMP-forming), EC 6.2.1.34
   ATP + CoA + Ferulate -> PPi + H+ + AMP + Feruloyl-CoA  (cytosol)
   Genes: CP000822_1_983

2. trans-Cinnamate:CoA ligase (AMP-forming), EC 6.2.1.-, 6.2.1.12
   ATP + CoA + (E)-Cinnamate -> PPi + H+ + AMP + Cinnamoyl-CoA  (cytosol)
   Genes: CP000822_1_2785

3. vanillin:NAD oxidoreductase, EC 1.2.1.67
   H2O + NAD + Vanillin -> 2 H+ + NADH + Vanillate  (cytosol)
   Genes: CP000822_1_1206 or CP000822_1_1231 or CP000822_1_1289 or CP000822_1_2136 or CP000822_1_3338 or CP000822_1_3857 or CP000822_1_4186

4. Vanillin: NAD oxidoreductase (34dhbald), EC 1.2.1.67
   H2O + NAD + Protocatechualdehyde <-> H+ + NADH + Protocatechuate  (cytosol)
   Genes: CP000822_1_1206 or CP000822_1_1231 or CP000822_1_1289 or CP000822_1_2136 or CP000822_1_3338 or CP000822_1_3857 or CP000822_1_4186

Subsystem: trans-caffeate degradation (aerobic)